One subsystem of B_producta (DriesClose/Validation-PaRMMoSaHN), a genome-scale metabolic model of an organism or community that the file does not name: 3 reactions.

- 2 GSH + Insulin <=> Oxidized glutathione + Insulin dithiol in the cytosol. Glutathione:protein-disulfide oxidoreductase (EC 1.8.4.2), no gene assigned.
- Oxidized glutathione + Protein dithiol <=> 2 GSH + Protein disulfide in the cytosol. Glutathione:protein-disulfide oxidoreductase (EC 1.8.4.2), no gene assigned.
- 2 GSH + glutaredoxin (oxidized) <=> Oxidized glutathione + glutaredoxin (reduced) in the cytosol. glutaredoxin reductase (EC 1.8.4.2), no gene assigned.

Subsystem: glutathione-glutaredoxin redox reactions